Pathway: Cyanoamino acid metabolism - Granulibacter bethesdensis CGDNIH1
KEGG pathway gbe00460
Organism: Granulibacter bethesdensis CGDNIH1 (Prokaryotes > Bacteria > Alphaproteobacteria > Granulibacter)
The steps and any description are KEGG's general ones. This genome's genes are matched to them by orthology.
Class: Metabolism > Metabolism of other amino acids

Reactions:
Formamide => Ammonia. Formamide + H2O <=> Formate + Ammonia (R00524, EC 3.5.1.49). Catalysed by formamidase: GbCGDNIH1_1831.
L-Asparagine => L-Aspartate. L-Asparagine + H2O <=> L-Aspartate + Ammonia (R00485, EC 3.5.1.1). Catalysed by L-asparaginase: GbCGDNIH1_0414.
3-Cyano-L-alanine => gamma-Glutamyl-beta-cyanoalanine. 3-Cyano-L-alanine + L-Glutamate <=> gamma-Glutamyl-beta-cyanoalanine + H2O (R03970, EC 2.3.2.2). Catalysed by gamma-glutamyltranspeptidase / glutathione hydrolase: GbCGDNIH1_0379, GbCGDNIH1_0974, GbCGDNIH1_1117.
3-Aminopropiononitrile => gamma-Glutamyl-beta-aminopropiononitrile. 3-Aminopropiononitrile + L-Glutamate <=> gamma-Glutamyl-beta-aminopropiononitrile + H2O (R03971, EC 2.3.2.2). Catalysed by gamma-glutamyltranspeptidase / glutathione hydrolase: GbCGDNIH1_0379, GbCGDNIH1_0974, GbCGDNIH1_1117.
Glycine <=> L-Serine. 5,10-Methylenetetrahydrofolate + Glycine + H2O <=> Tetrahydrofolate + L-Serine (R00945, EC 2.1.2.1). Catalysed by glycine hydroxymethyltransferase: GbCGDNIH1_1008.
